# Cardiolipin Biosynthesis CL(a-13:0/a-25:0/a-13:0/a-17:0)[rac] (SMP0425509, PW439246)

Organism: Mus musculus
Category: Metabolite Pathway / Metabolic
Propagated by homology from PW377237

## Description
Cardiolipin (CL) is an important component of the inner mitochondrial membrane where it constitutes about 20% of the total lipid composition. It is essential for the optimal function of numerous enzymes that are involved in mitochondrial energy metabolism (Wikipedia). Cardiolipin biosynthesis occurs mainly in the mitochondria, but there also exists an alternative synthesis route for CDP-diacylglycerol that takes place in the endoplasmic reticulum. This second route may supplement this pathway. All membrane-localized enzymes are coloured dark green in the image. First, dihydroxyacetone phosphate (or glycerone phosphate) from glycolysis is used by the cytosolic enzyme glycerol-3-phosphate dehydrogenase [NAD(+)] to synthesize sn-glycerol 3-phosphate. Second, the mitochondrial outer membrane enzyme glycerol-3-phosphate acyltransferase esterifies an acyl-group to the sn-1 position of sn-glycerol 3-phosphate to form 1-acyl-sn-glycerol 3-phosphate (lysophosphatidic acid or LPA). Third, the enzyme 1-acyl-sn-glycerol-3-phosphate acyltransferase converts LPA into phosphatidic acid (PA or 1,2-diacyl-sn-glycerol 3-phosphate) by esterifying an acyl-group to the sn-2 position of the glycerol backbone. PA is then transferred to the inner mitochondrial membrane to continue cardiolipin synthesis. Fourth, magnesium-dependent phosphatidate cytidylyltransferase catalyzes the conversion of PA into CDP-diacylglycerol. Fifth, CDP-diacylglycerol--glycerol-3-phosphate 3-phosphatidyltransferase synthesizes phosphatidylglycerophosphate (PGP). Sixth, phosphatidylglycerophosphatase and protein-tyrosine phosphatase dephosphorylates PGP to form phosphatidylglycerol (PG). Last, cardiolipin synthase catalyzes the synthesis of cardiolipin by transferring a phosphatidyl group from a second CDP-diacylglycerol to PG. It requires a divalent metal cation cofactor.

## Reactions among these elements
1. Dihydroxyacetone phosphate + NADH => Glycerol 3-phosphate + NAD; catalysed by Glycerol-3-phosphate dehydrogenase [NAD(+)], cytoplasmic (Gpd1)
2. Anteisotridecanoyl-CoA + Glycerol 3-phosphate => Coenzyme A + LysoPA(a-13:0/0:0); catalysed by Glycerol-3-phosphate acyltransferase
3. LysoPA(a-13:0/0:0) + Anteisopentacosanoyl-CoA => PA(a-13:0/a-25:0) + Coenzyme A; catalysed by 1-Acyl-sn-glycerol-3-phosphate acyltransferase epsilon
4. Cytidine triphosphate + PA(a-13:0/a-25:0) => Pyrophosphate + CDP-DG(a-13:0/a-25:0); catalysed by Phosphatidate cytidylyltransferase 2
5. CDP-DG(a-13:0/a-25:0) + Glycerol 3-phosphate => PGP(a-13:0/a-25:0) + Cytidine monophosphate; catalysed by CDP-diacylglycerol--glycerol-3-phosphate 3-phosphatidyltransferase, mitochondrial

## Proteins
Glycerol-3-phosphate dehydrogenase [NAD(+)], cytoplasmic (Gpd1, P13707); Glycerol-3-phosphate dehydrogenase [NAD(+)], cytoplasmic (Gpd1, Q5DTS5); 1-Acyl-sn-glycerol-3-phosphate acyltransferase epsilon (Agpat5, Q9D1E8); 1-acyl-sn-glycerol-3-phosphate acyltransferase epsilon (Agpat5, Q8CGN6); Phosphatidate cytidylyltransferase 2 (Cds2, Q99L43); Phosphatidate cytidylyltransferase 2 (Cds2, Q6NSU1); CDP-diacylglycerol--glycerol-3-phosphate 3-phosphatidyltransferase, mitochondrial (Pgs1, Q8BHF7); CDP-diacylglycerol--glycerol-3-phosphate 3-phosphatidyltransferase, mitochondrial (Pgs1, Q8R4R7); Phosphatidylglycerophosphatase and protein-tyrosine phosphatase 1 (Ptpmt1, Q66GT5); Phosphatidylglycerophosphatase and protein-tyrosine phosphatase 1 (Ptpmt1, Q9D622); Glycerol-3-phosphate acyltransferase; Cardiolipin synthase

## Genes in the diagram
Gpam, Crls1

## Metabolites
Anteisopentacosanoyl-CoA; Anteisotridecanoyl-CoA; CDP-DG(a-13:0/a-17:0); CDP-DG(a-13:0/a-25:0); Coenzyme A; Cytidine monophosphate; Cytidine triphosphate; Dihydroxyacetone phosphate; Glycerol 3-phosphate; Hydrogen Ion; LysoPA(a-13:0/0:0); NAD; NADH; PA(a-13:0/a-25:0); PG(16:0/16:0); PGP(a-13:0/a-25:0); Phosphate; Pyrophosphate; Water

## References
PMID 3027100, PMID 3755721, PMID 3015943, PMID 1721057, PMID 16682971, PMID 16141072